One subsystem of AGORA2 Acinetobacter baumannii UMB003, a genome-scale metabolic model of Acinetobacter baumannii UMB003, version 2.01: 25 reactions and 40 genes.

1. alcohol dehydrogenase (ethanol), EC 1.1.1.1, 1.1.1.71
   Ethanol + NAD+ <-> Acetaldehyde + H+ + NADH  (cytosol)
   Genes: Acinetobacter_baumannii_UMB003__.RAST.CDS.3812 or Acinetobacter_baumannii_UMB003__.RAST.CDS.2391 or Acinetobacter_baumannii_UMB003__.RAST.CDS.1409 or Acinetobacter_baumannii_UMB003__.RAST.CDS.1603 or Acinetobacter_baumannii_UMB003__.RAST.CDS.2748 or Acinetobacter_baumannii_UMB003__.RAST.CDS.1733

2. Aldehyde Dehydrogenase (Acetaldehyde, NAD), EC 1.2.1.3, 1.2.1.5
   Acetaldehyde + H2O + NAD+ -> Acetate + 2 H+ + NADH  (cytosol)
   Genes: Acinetobacter_baumannii_UMB003__.RAST.CDS.1604 or Acinetobacter_baumannii_UMB003__.RAST.CDS.1577 or Acinetobacter_baumannii_UMB003__.RAST.CDS.1318 or Acinetobacter_baumannii_UMB003__.RAST.CDS.1578 or Acinetobacter_baumannii_UMB003__.RAST.CDS.47 or Acinetobacter_baumannii_UMB003__.RAST.CDS.3303 or Acinetobacter_baumannii_UMB003__.RAST.CDS.1198 or Acinetobacter_baumannii_UMB003__.RAST.CDS.668 or Acinetobacter_baumannii_UMB003__.RAST.CDS.48 or Acinetobacter_baumannii_UMB003__.RAST.CDS.3182 or Acinetobacter_baumannii_UMB003__.RAST.CDS.3809

3. Acetyl Coenzyme A Synthetase, EC 6.2.1.1
   Acetate + ATP + CoA -> Acetyl-CoA + AMP + Diphosphate  (cytosol)
   Genes: Acinetobacter_baumannii_UMB003__.RAST.CDS.3562

4. pyruvate dehydrogenase (dihydrolipoamide) reversible, EC 2.3.1.12
   S-Acetyldihydrolipoamide + CoA <-> Acetyl-CoA + dihydrolipoamide  (cytosol)
   Genes: Acinetobacter_baumannii_UMB003__.RAST.CDS.3581 or Acinetobacter_baumannii_UMB003__.RAST.CDS.961

5. pyruvate dehydrogenase (dihydrolipoamide dehydrogenase), EC 1.8.1.4
   dihydrolipoamide + NAD+ -> H+ + lipoamide + NADH  (cytosol)
   Genes: Acinetobacter_baumannii_UMB003__.RAST.CDS.362 or Acinetobacter_baumannii_UMB003__.RAST.CDS.2410 or Acinetobacter_baumannii_UMB003__.RAST.CDS.960

6. Thiamin diphosphate carboxylase
   Acetaldehyde + Thiamine diphosphate <-> Hydroxy ethyl Thiamin diphosphate  (cytosol)
   Genes: Acinetobacter_baumannii_UMB003__.RAST.CDS.1316

7. aldehyde dehydrogenase D glyceraldehyde NAD
   D-Glyceraldehyde + H2O + NAD+ -> D-glycerate + 2 H+ + NADH  (cytosol)
   Genes: Acinetobacter_baumannii_UMB003__.RAST.CDS.1198 or Acinetobacter_baumannii_UMB003__.RAST.CDS.668 or Acinetobacter_baumannii_UMB003__.RAST.CDS.48 or Acinetobacter_baumannii_UMB003__.RAST.CDS.3182 or Acinetobacter_baumannii_UMB003__.RAST.CDS.3809 or Acinetobacter_baumannii_UMB003__.RAST.CDS.1604 or Acinetobacter_baumannii_UMB003__.RAST.CDS.1318 or Acinetobacter_baumannii_UMB003__.RAST.CDS.1577 or Acinetobacter_baumannii_UMB003__.RAST.CDS.1578 or Acinetobacter_baumannii_UMB003__.RAST.CDS.47 or Acinetobacter_baumannii_UMB003__.RAST.CDS.3303

8. Enolase, EC 4.2.1.11
   D-Glycerate 2-phosphate <-> H2O + Phosphoenolpyruvate  (cytosol)
   Genes: 933265.3.2979_3.peg

9. Pyruvate Kinase, EC 2.7.1.40
   ADP + H+ + Phosphoenolpyruvate -> ATP + Pyruvate  (cytosol)

10. L-Lactate Dehydrogenase, EC 1.1.1.27
   L-lactate + NAD+ <-> H+ + NADH + Pyruvate  (cytosol)
   Genes: Acinetobacter_baumannii_UMB003__.RAST.CDS.3891

11. phosphoenolpyruvate synthase, EC 2.7.9.2
   ATP + H2O + Pyruvate -> AMP + 2 H+ + Phosphoenolpyruvate + phosphate  (cytosol)
   Genes: Acinetobacter_baumannii_UMB003__.RAST.CDS.3687

12. fructose-1-phosphate kinase, EC 2.7.1.56
   ATP + D-Fructose 1-phosphate -> ADP + D-Fructose 1,6-bisphosphate + H+  (cytosol)
   Genes: Acinetobacter_baumannii_UMB003__.RAST.CDS.1527 and unknown gene

13. Fructose-Bisphosphate Aldolase, EC 4.1.2.13
   D-Fructose 1,6-bisphosphate <-> Dihydroxyacetone phosphate + Glyceraldehyde 3-phosphate  (cytosol)
   Genes: 933265.3.1503_5.peg

14. Triose-Phosphate Isomerase, EC 5.3.1.1
   Dihydroxyacetone phosphate <-> Glyceraldehyde 3-phosphate  (cytosol)
   Genes: 933265.3.1256_45.peg

15. Glyceraldehyde-3-Phosphate Dehydrogenase, EC 1.2.1.12, 1.2.1.59
   Glyceraldehyde 3-phosphate + NAD+ + phosphate <-> 3-Phospho-D-glyceroyl phosphate + H+ + NADH  (cytosol)
   Genes: 933265.3.1934_13.peg or 933265.3.2100_11.peg

16. D-Glyceraldehyde-3-phosphate:NADP+ oxidoreductase(phosphorylating), EC 1.2.1.13, 1.2.1.59
   Glyceraldehyde 3-phosphate + NADP+ + phosphate <-> 3-Phospho-D-glyceroyl phosphate + H+ + NADPH  (cytosol)
   Genes: 933265.3.1934_13.peg or 933265.3.2417_15.peg

17. Phosphoglycerate Kinase, EC 2.7.2.3
   3-Phospho-D-glycerate + ATP <-> 3-Phospho-D-glyceroyl phosphate + ADP  (cytosol)
   Genes: 933265.3.1505_30.peg

18. Fructose-Bisphosphatase, EC 3.1.3.11
   D-Fructose 1,6-bisphosphate + H2O -> D-Fructose 6-phosphate + phosphate  (cytosol)
   Genes: 933265.3.1331_8.peg

19. beta-D-Glucose 6-phosphate ketol-isomerase, EC 5.3.1.9
   beta-D-glucose 6-phosphate <-> D-Fructose 6-phosphate  (cytosol)
   Genes: Acinetobacter_baumannii_UMB003__.RAST.CDS.3885

20. Glucose-6-Phosphate Isomerase, EC 5.3.1.9
   D-Glucose 6-phosphate <-> D-Fructose 6-phosphate  (cytosol)
   Genes: 933265.3.336_27.peg

21. Phosphoenolpyruvate Carboxykinase (GTP), EC 4.1.1.32
   GTP + Oxaloacetate -> CO2 + GDP + Phosphoenolpyruvate  (cytosol)
   Genes: 933265.3.1873_21.peg

22. Phosphofructokinase, EC 2.7.1.11
   ATP + D-Tagatose 6-phosphate -> ADP + H+ + D-Tagatose 1,6-biphosphate  (cytosol)
   Genes: unknown gene and Acinetobacter_baumannii_UMB003__.RAST.CDS.1527

23. Phosphoglycerate Mutase, EC 5.4.2.1, 5.4.2.11, 5.4.2.12
   D-Glycerate 2-phosphate <-> 3-Phospho-D-glycerate  (cytosol)
   Genes: Acinetobacter_baumannii_UMB003__.RAST.CDS.3455

24. Phosphoglucomutase, EC 5.4.2.2, 5.4.2.5, 5.4.2.8
   D-Glucose 1-phosphate <-> D-Glucose 6-phosphate  (cytosol)
   Genes: Acinetobacter_baumannii_UMB003__.RAST.CDS.3391

25. alpha-D-Glucose 6-phosphate ketol-isomerase, EC 5.3.1.9
   D-Glucose 6-phosphate <-> beta-D-glucose 6-phosphate  (cytosol)
   Genes: Acinetobacter_baumannii_UMB003__.RAST.CDS.3885

Subsystem: Glycolysis/gluconeogenesis